Cardiolipin Biosynthesis CL(13:0/a-17:0/a-17:0/24:0) (SMP0196837)

Organism: Homo sapiens
Category: Metabolite Pathway / Metabolic

Description
Cardiolipin (CL) is an important component of the inner mitochondrial membrane where it constitutes about 20% of the total lipid composition. It is essential for the optimal function of numerous enzymes that are involved in mitochondrial energy metabolism (Wikipedia). Cardiolipin biosynthesis occurs mainly in the mitochondria, but there also exists an alternative synthesis route for CDP-diacylglycerol that takes place in the endoplasmic reticulum. This second route may supplement this pathway. All membrane-localized enzymes are coloured dark green in the image. First, dihydroxyacetone phosphate (or glycerone phosphate) from glycolysis is used by the cytosolic enzyme glycerol-3-phosphate dehydrogenase [NAD(+)] to synthesize sn-glycerol 3-phosphate. Second, the mitochondrial outer membrane enzyme glycerol-3-phosphate acyltransferase esterifies an acyl-group to the sn-1 position of sn-glycerol 3-phosphate to form 1-acyl-sn-glycerol 3-phosphate (lysophosphatidic acid or LPA). Third, the enzyme 1-acyl-sn-glycerol-3-phosphate acyltransferase converts LPA into phosphatidic acid (PA or 1,2-diacyl-sn-glycerol 3-phosphate) by esterifying an acyl-group to the sn-2 position of the glycerol backbone. PA is then transferred to the inner mitochondrial membrane to continue cardiolipin synthesis. Fourth, magnesium-dependent phosphatidate cytidylyltransferase catalyzes the conversion of PA into CDP-diacylglycerol. Fifth, CDP-diacylglycerol--glycerol-3-phosphate 3-phosphatidyltransferase synthesizes phosphatidylglycerophosphate (PGP). Sixth, phosphatidylglycerophosphatase and protein-tyrosine phosphatase dephosphorylates PGP to form phosphatidylglycerol (PG). Last, cardiolipin synthase catalyzes the synthesis of cardiolipin by transferring a phosphatidyl group from a second CDP-diacylglycerol to PG. It requires a divalent metal cation cofactor.

Reactions among these elements
1. Dihydroxyacetone phosphate + NADH => Glycerol 3-phosphate + NAD; catalysed by Glycerol-3-phosphate dehydrogenase [NAD(+)], cytoplasmic (GPD1)

Proteins
Glycerol-3-phosphate dehydrogenase [NAD(+)], cytoplasmic (GPD1, P21695); 1-Acyl-sn-glycerol-3-phosphate acyltransferase epsilon (AGPAT5, Q9NUQ2); Phosphatidate cytidylyltransferase 2 (CDS2, O95674); CDP-diacylglycerol--glycerol-3-phosphate 3-phosphatidyltransferase, mitochondrial (PGS1, Q32NB8); Phosphatidylglycerophosphatase and protein-tyrosine phosphatase 1 (PTPMT1, Q8WUK0); Glycerol-3-phosphate acyltransferase

Genes in the diagram
GPAM

Metabolites
Anteisoheptadecanoyl-CoA; Coenzyme A; Cytidine monophosphate; Cytidine triphosphate; Dihydroxyacetone phosphate; Glycerol 3-phosphate; Hydrogen Ion; NAD; NADH; PG(16:0/16:0); Phosphate; Pyrophosphate; Tridecanoyl-CoA; Water

References
PMID 16678169, PMID 21173190, PMID 22409430, PMID 18238778, PMID 24549054, PMID 7772607, PMID 14702039, PMID 17974005